One subsystem of iANig1029 (ZenglerLab/AspergillusGEM), a genome-scale metabolic model of an organism or community that the file does not name: 6 reactions and 9 genes.

- 2 H2O + Indole 3 acetonitrile -> Ammonium + Indole 3 acetate in the _c. Nitrilase (EC 3.5.5.1), encoded by ANiger1015_10318 or ANiger1015_11398.
- ATP [_c] + Bicarbonate [_c] + Urea [_c] <-> ADP [_c] + H+ [_c] + Phosphate [_c] + Allophanate [_x]. Urea carboxylase (EC 6.3.4.6), encoded by ANiger1015_1954 or ANiger1015_5346 or ANiger1015_1235.
- 3 H+ [_c] + H2O [_c] + Allophanate [_x] -> 2 CO2 [_c] + 2 Ammonium [_c]. Allophanate hydrolase (EC 3.5.1.54), encoded by ANiger1015_2686.
- H+ + Nicotinamide adenine dinucleotide - reduced + Nitrate -> H2O + Nicotinamide adenine dinucleotide + Nitrite in the _c. nitrate reductase (NADH) (EC 1.7.1.1, 1.7.1.2), encoded by ANiger1015_11212 or ANiger1015_5236.
- 5 H+ + 3 Nicotinamide adenine dinucleotide - reduced + Nitrite -> 2 H2O + 3 Nicotinamide adenine dinucleotide + Ammonium in the _c. Nitrite Reductase (NADH) (EC 1.7.1.15, 1.7.1.4), no gene assigned.
- ATP + Bicarbonate + Urea -> ADP + 2 H+ + Phosphate + Allophanate in the _m. urea carboxylase, mitochondria (EC 6.3.4.6), encoded by ANiger1015_7730.

Subsystem: Nitrogen Metabolism